KBase model GCF_000007565.2: Glycerolipid metabolism
Organism: Pseudomonas putida KT2440
3 reactions and 18 genes.
The model file names no subsystems; reactions are grouped by the subsystem or pathway that their identifiers have in BiGG, VMH, KEGG or MetaCyc, so a group may be only a fragment of its pathway.

- ATP + Glycerol <-> ADP + H+ + Glycerol-3-phosphate in the cytosol. ATP:glycerol 3-phosphotransferase (EC 2.7.1.30), encoded by PP_1075. KEGG R00847.
- NAD + Glycerol <-> NADH + H+ + D-Glyceraldehyde in the cytosol. Glycerol:NAD+ oxidoreductase (EC 1.1.1.-, 1.1.1.1, 1.1.1.21), encoded by PP_2803 and PP_2426 and PP_2049 and PP_2650 and PP_4760 and PP_2682 and PP_3839. KEGG R01036.
- H2O + NAD + D-Glyceraldehyde -> NADH + 2 H+ + Glycerate in the cytosol. D-Glyceraldehyde:NAD+ oxidoreductase (EC 1.2.1.3), encoded by PP_3646 and PP_0545 and PP_3463 and PP_1948 and PP_0708 and PP_5120 and PP_2487 and PP_5278 and PP_2589 and PP_2680. KEGG R01752.